KBase model GCF_000739085.1: Lipopolysaccharide Biosynthesis / Recycling
Organism: Amycolatopsis methanolica 239
10 reactions.
The model file names no subsystems; reactions are grouped by the subsystem or pathway that their identifiers have in BiGG, VMH, KEGG or MetaCyc, so a group may be only a fragment of its pathway.

1. LPS heptose kinase I (LPS core synthesis) (rxn08708_c0)
   ATP + heptosyl-heptosyl-kdo2-lipidA → ADP + 4 H+ + phospho-heptosyl-heptosyl-kdo2-lipidA  (cytosol)

2. heptosyltransferase III (LPS core synthesis) (rxn08712_c0)
   ADP-L-glycero-D-manno-heptose + phospho-heptosyl-heptosyl-kdo2-lipidA → ADP + heptosyl-phospho-heptosyl-heptosyl-kdo2-lipidA  (cytosol)

3. LPS heptose kinase II (LPS core synthesis) (rxn08709_c0)
   ATP + heptosyl-phospho-heptosyl-heptosyl-kdo2-lipidA → ADP + H+ + phospho-heptosyl-phospho-heptosyl-heptosyl-kdo2-lipidA  (cytosol)

4. 3-deoxy-D-manno-octulosonic acid transferase III (LPS core biosynthesis) (rxn08954_c0)
   CMP-KDO + phospho-heptosyl-phospho-heptosyl-heptosyl-kdo2-lipidA → CMP + H+ + kdo-phospho-heptosyl-phospho-heptosyl-heptosyl-kdo2-lipidA  (cytosol)

5. rhamnosyltransferase I (LPS core biosynthesis) (rxn09225_c0)
   4 H+ + dTDP-rhamnose + kdo-phospho-heptosyl-phospho-heptosyl-heptosyl-kdo2-lipidA → dTDP + inner core oligosaccharide lipid A  (cytosol)

6. glucosyltransferase I (LPS core synthesis) (rxn08618_c0)
   UDP-glucose + inner core oligosaccharide lipid A → UDP + 4 H+ + glucosyl-inner core oligosaccharide lipid A  (cytosol)

7. galactosyltransferase I (LPS core synthesis) (rxn08583_c0)
   UDP-glucose + glucosyl-inner core oligosaccharide lipid A → UDP + galactosyl-glucosyl-inner core oligosaccharide lipid A  (cytosol)

8. glucosyltransferase II (LPS core synthesis) (rxn08619_c0)
   UDP-glucose + galactosyl-glucosyl-inner core oligosaccharide lipid A → UDP + glucosyl-galactosyl-glucosyl-inner core oligosaccharide lipid A  (cytosol)

9. glucosyltransferase III (LPS core synthesis) (rxn08620_c0)
   UDP-glucose + glucosyl-galactosyl-glucosyl-inner core oligosaccharide lipid A → UDP + glucosyl-glucosyl-galactosyl-glucosyl-inner core oligosaccharide lipid A  (cytosol)

10. heptosyltransferase IV (LPS core synthesis) (rxn08713_c0)
   ADP-L-glycero-D-manno-heptose + glucosyl-glucosyl-galactosyl-glucosyl-inner core oligosaccharide lipid A → ADP + core oligosaccharide lipid A  (cytosol)